Pathway: Metabolic pathways - Remersonia thermophila (part 1 of 9)
KEGG pathway rthe01100
Organism: Remersonia thermophila (Eukaryotes > Fungi > Ascomycetes > Sordariomycetes)
Projected from a reference pathway through KEGG orthologs, so not all of it need apply to this organism.
Class: Pathway map

Fatty acid biosynthesis, elongation (module M00083, complete in this genome)
1. Acetyl-[acyl-carrier protein] + Malonyl-[acyl-carrier protein] <=> Acetoacetyl-[acp]. Acetyl-[acyl-carrier protein] + Malonyl-[acyl-carrier protein] <=> Acetoacetyl-[acp] + CO2 + Acyl-carrier protein (R04355, EC 2.3.1.179, 2.3.1.86). Catalysed by fatty acid synthase subunit alpha, fungi type: VTJ83DRAFT_4299 (98125416), VTJ83DRAFT_4652 (98125809); 3-oxoacyl-[acyl-carrier-protein] synthase II: VTJ83DRAFT_1143 (98121914).
2. Acetoacetyl-[acp] <=> (3R)-3-Hydroxybutanoyl-[acyl-carrier protein]. (3R)-3-Hydroxybutanoyl-[acyl-carrier protein] + NADP+ <=> Acetoacetyl-[acp] + NADPH + H+ (R04533, EC 1.1.1.100, 2.3.1.86). Catalysed by 3-oxoacyl-[acyl-carrier protein] reductase: VTJ83DRAFT_4696 (98125857), VTJ83DRAFT_6042 (98127354); fatty acid synthase subunit alpha, fungi type: VTJ83DRAFT_4299, VTJ83DRAFT_4652.
3. (3R)-3-Hydroxybutanoyl-[acyl-carrier protein] <=> But-2-enoyl-[acyl-carrier protein]. (3R)-3-Hydroxybutanoyl-[acyl-carrier protein] <=> But-2-enoyl-[acyl-carrier protein] + H2O (R04428, EC 2.3.1.86). Catalysed by fatty acid synthase subunit beta, fungi type: VTJ83DRAFT_4298 (98125415), VTJ83DRAFT_4647 (98125803).
4. But-2-enoyl-[acyl-carrier protein] <=> Butyryl-[acp]. Butyryl-[acp] + NADP+ <=> But-2-enoyl-[acyl-carrier protein] + NADPH + H+ (R04430, EC 2.3.1.86, 1.3.1.-). Catalysed by fatty acid synthase subunit beta, fungi type: VTJ83DRAFT_4298, VTJ83DRAFT_4647; mitochondrial enoyl-[acyl-carrier protein] reductase / trans-2-enoyl-CoA reductase: VTJ83DRAFT_1748 (98122585).
5. Butyryl-[acp] + Malonyl-[acyl-carrier protein] <=> 3-Oxohexanoyl-[acp]. Butyryl-[acp] + Malonyl-[acyl-carrier protein] <=> 3-Oxohexanoyl-[acp] + CO2 + Acyl-carrier protein (R04952, EC 2.3.1.179, 2.3.1.86). Catalysed by fatty acid synthase subunit alpha, fungi type: VTJ83DRAFT_4299, VTJ83DRAFT_4652; 3-oxoacyl-[acyl-carrier-protein] synthase II: VTJ83DRAFT_1143.
6. 3-Oxohexanoyl-[acp] <=> (3R)-3-Hydroxyhexanoyl-[acyl-carrier protein]. (3R)-3-Hydroxyhexanoyl-[acyl-carrier protein] + NADP+ <=> 3-Oxohexanoyl-[acp] + NADPH + H+ (R04953, EC 1.1.1.100, 2.3.1.86). Catalysed by 3-oxoacyl-[acyl-carrier protein] reductase: VTJ83DRAFT_4696, VTJ83DRAFT_6042; fatty acid synthase subunit alpha, fungi type: VTJ83DRAFT_4299, VTJ83DRAFT_4652.
7. (3R)-3-Hydroxyhexanoyl-[acyl-carrier protein] <=> trans-Hex-2-enoyl-[acp]. (3R)-3-Hydroxyhexanoyl-[acyl-carrier protein] <=> trans-Hex-2-enoyl-[acp] + H2O (R04954, EC 2.3.1.86). Catalysed by fatty acid synthase subunit beta, fungi type: VTJ83DRAFT_4298, VTJ83DRAFT_4647.
8. trans-Hex-2-enoyl-[acp] <=> Hexanoyl-[acp]. Hexanoyl-[acp] + NADP+ <=> trans-Hex-2-enoyl-[acp] + NADPH + H+ (R04956, EC 2.3.1.86, 1.3.1.-). Catalysed by fatty acid synthase subunit beta, fungi type: VTJ83DRAFT_4298, VTJ83DRAFT_4647; mitochondrial enoyl-[acyl-carrier protein] reductase / trans-2-enoyl-CoA reductase: VTJ83DRAFT_1748.
9. Hexanoyl-[acp] + Malonyl-[acyl-carrier protein] <=> 3-Oxooctanoyl-[acp]. Hexanoyl-[acp] + Malonyl-[acyl-carrier protein] <=> 3-Oxooctanoyl-[acp] + CO2 + Acyl-carrier protein (R04957, EC 2.3.1.179, 2.3.1.86). Catalysed by fatty acid synthase subunit alpha, fungi type: VTJ83DRAFT_4299, VTJ83DRAFT_4652; 3-oxoacyl-[acyl-carrier-protein] synthase II: VTJ83DRAFT_1143.
10. 3-Oxooctanoyl-[acp] <=> (3R)-3-Hydroxyoctanoyl-[acyl-carrier protein]. (3R)-3-Hydroxyoctanoyl-[acyl-carrier protein] + NADP+ <=> 3-Oxooctanoyl-[acp] + NADPH + H+ (R04536, EC 1.1.1.100, 2.3.1.86). Catalysed by 3-oxoacyl-[acyl-carrier protein] reductase: VTJ83DRAFT_4696, VTJ83DRAFT_6042; fatty acid synthase subunit alpha, fungi type: VTJ83DRAFT_4299, VTJ83DRAFT_4652.
11. (3R)-3-Hydroxyoctanoyl-[acyl-carrier protein] <=> trans-Oct-2-enoyl-[acp]. (3R)-3-Hydroxyoctanoyl-[acyl-carrier protein] <=> trans-Oct-2-enoyl-[acp] + H2O (R04537, EC 2.3.1.86). Catalysed by fatty acid synthase subunit beta, fungi type: VTJ83DRAFT_4298, VTJ83DRAFT_4647.
12. trans-Oct-2-enoyl-[acp] <=> Octanoyl-[acp]. Octanoyl-[acp] + NADP+ <=> trans-Oct-2-enoyl-[acp] + NADPH + H+ (R04959, EC 2.3.1.86, 1.3.1.-). Catalysed by fatty acid synthase subunit beta, fungi type: VTJ83DRAFT_4298, VTJ83DRAFT_4647; mitochondrial enoyl-[acyl-carrier protein] reductase / trans-2-enoyl-CoA reductase: VTJ83DRAFT_1748.
13. Octanoyl-[acp] + Malonyl-[acyl-carrier protein] <=> 3-Oxodecanoyl-[acp]. Octanoyl-[acp] + Malonyl-[acyl-carrier protein] <=> 3-Oxodecanoyl-[acp] + CO2 + Acyl-carrier protein (R04960, EC 2.3.1.179, 2.3.1.86). Catalysed by fatty acid synthase subunit alpha, fungi type: VTJ83DRAFT_4299, VTJ83DRAFT_4652; 3-oxoacyl-[acyl-carrier-protein] synthase II: VTJ83DRAFT_1143.
14. 3-Oxodecanoyl-[acp] <=> (3R)-3-Hydroxydecanoyl-[acyl-carrier protein]. (3R)-3-Hydroxydecanoyl-[acyl-carrier protein] + NADP+ <=> 3-Oxodecanoyl-[acp] + NADPH (R04534, EC 1.1.1.100, 2.3.1.86). Catalysed by 3-oxoacyl-[acyl-carrier protein] reductase: VTJ83DRAFT_4696, VTJ83DRAFT_6042; fatty acid synthase subunit alpha, fungi type: VTJ83DRAFT_4299, VTJ83DRAFT_4652.
15. (3R)-3-Hydroxydecanoyl-[acyl-carrier protein] <=> trans-Dec-2-enoyl-[acp]. (3R)-3-Hydroxydecanoyl-[acyl-carrier protein] <=> trans-Dec-2-enoyl-[acp] + H2O (R04535, EC 2.3.1.86). Catalysed by fatty acid synthase subunit beta, fungi type: VTJ83DRAFT_4298, VTJ83DRAFT_4647.
16. trans-Dec-2-enoyl-[acp] <=> Decanoyl-[acp]. Decanoyl-[acp] + NADP+ <=> trans-Dec-2-enoyl-[acp] + NADPH + H+ (R04962, EC 2.3.1.86, 1.3.1.-). Catalysed by fatty acid synthase subunit beta, fungi type: VTJ83DRAFT_4298, VTJ83DRAFT_4647; mitochondrial enoyl-[acyl-carrier protein] reductase / trans-2-enoyl-CoA reductase: VTJ83DRAFT_1748.
17. Decanoyl-[acp] + Malonyl-[acyl-carrier protein] <=> 3-Oxododecanoyl-[acp]. Decanoyl-[acp] + Malonyl-[acyl-carrier protein] <=> 3-Oxododecanoyl-[acp] + CO2 + Acyl-carrier protein (R04963, EC 2.3.1.179, 2.3.1.86). Catalysed by fatty acid synthase subunit alpha, fungi type: VTJ83DRAFT_4299, VTJ83DRAFT_4652; 3-oxoacyl-[acyl-carrier-protein] synthase II: VTJ83DRAFT_1143.
18. 3-Oxododecanoyl-[acp] <=> (3R)-3-Hydroxydodecanoyl-[acyl-carrier protein]. (3R)-3-Hydroxydodecanoyl-[acyl-carrier protein] + NADP+ <=> 3-Oxododecanoyl-[acp] + NADPH + H+ (R04964, EC 1.1.1.100, 2.3.1.86). Catalysed by 3-oxoacyl-[acyl-carrier protein] reductase: VTJ83DRAFT_4696, VTJ83DRAFT_6042; fatty acid synthase subunit alpha, fungi type: VTJ83DRAFT_4299, VTJ83DRAFT_4652.
19. (3R)-3-Hydroxydodecanoyl-[acyl-carrier protein] <=> trans-Dodec-2-enoyl-[acp]. (3R)-3-Hydroxydodecanoyl-[acyl-carrier protein] <=> trans-Dodec-2-enoyl-[acp] + H2O (R04965, EC 2.3.1.86). Catalysed by fatty acid synthase subunit beta, fungi type: VTJ83DRAFT_4298, VTJ83DRAFT_4647.
20. trans-Dodec-2-enoyl-[acp] <=> Dodecanoyl-[acyl-carrier protein]. Dodecanoyl-[acyl-carrier protein] + NADP+ <=> trans-Dodec-2-enoyl-[acp] + NADPH + H+ (R04725, EC 2.3.1.86, 1.3.1.-). Catalysed by fatty acid synthase subunit beta, fungi type: VTJ83DRAFT_4298, VTJ83DRAFT_4647; mitochondrial enoyl-[acyl-carrier protein] reductase / trans-2-enoyl-CoA reductase: VTJ83DRAFT_1748.
21. Dodecanoyl-[acyl-carrier protein] + Malonyl-[acyl-carrier protein] <=> 3-Oxotetradecanoyl-[acp]. Dodecanoyl-[acyl-carrier protein] + Malonyl-[acyl-carrier protein] <=> 3-Oxotetradecanoyl-[acp] + CO2 + Acyl-carrier protein (R04726, EC 2.3.1.179, 2.3.1.86). Catalysed by fatty acid synthase subunit alpha, fungi type: VTJ83DRAFT_4299, VTJ83DRAFT_4652; 3-oxoacyl-[acyl-carrier-protein] synthase II: VTJ83DRAFT_1143.
22. 3-Oxotetradecanoyl-[acp] <=> (3R)-3-Hydroxytetradecanoyl-[acyl-carrier protein]. (3R)-3-Hydroxytetradecanoyl-[acyl-carrier protein] + NADP+ <=> 3-Oxotetradecanoyl-[acp] + NADPH + H+ (R04566, EC 1.1.1.100, 2.3.1.86). Catalysed by 3-oxoacyl-[acyl-carrier protein] reductase: VTJ83DRAFT_4696, VTJ83DRAFT_6042; fatty acid synthase subunit alpha, fungi type: VTJ83DRAFT_4299, VTJ83DRAFT_4652.
23. (3R)-3-Hydroxytetradecanoyl-[acyl-carrier protein] <=> trans-Tetradec-2-enoyl-[acp]. (3R)-3-Hydroxytetradecanoyl-[acyl-carrier protein] <=> trans-Tetradec-2-enoyl-[acp] + H2O (R04568, EC 2.3.1.86). Catalysed by fatty acid synthase subunit beta, fungi type: VTJ83DRAFT_4298, VTJ83DRAFT_4647.
24. trans-Tetradec-2-enoyl-[acp] <=> Tetradecanoyl-[acp]. Tetradecanoyl-[acp] + NADP+ <=> trans-Tetradec-2-enoyl-[acp] + NADPH + H+ (R04967, EC 2.3.1.86, 1.3.1.-). Catalysed by fatty acid synthase subunit beta, fungi type: VTJ83DRAFT_4298, VTJ83DRAFT_4647; mitochondrial enoyl-[acyl-carrier protein] reductase / trans-2-enoyl-CoA reductase: VTJ83DRAFT_1748.
25. Tetradecanoyl-[acp] + Malonyl-[acyl-carrier protein] <=> 3-Oxohexadecanoyl-[acp]. Tetradecanoyl-[acp] + Malonyl-[acyl-carrier protein] <=> 3-Oxohexadecanoyl-[acp] + CO2 + Acyl-carrier protein (R04968, EC 2.3.1.179, 2.3.1.86). Catalysed by fatty acid synthase subunit alpha, fungi type: VTJ83DRAFT_4299, VTJ83DRAFT_4652; 3-oxoacyl-[acyl-carrier-protein] synthase II: VTJ83DRAFT_1143.
26. 3-Oxohexadecanoyl-[acp] <=> (3R)-3-Hydroxypalmitoyl-[acyl-carrier protein]. (3R)-3-Hydroxypalmitoyl-[acyl-carrier protein] + NADP+ <=> 3-Oxohexadecanoyl-[acp] + NADPH + H+ (R04543, EC 1.1.1.100, 2.3.1.86). Catalysed by 3-oxoacyl-[acyl-carrier protein] reductase: VTJ83DRAFT_4696, VTJ83DRAFT_6042; fatty acid synthase subunit alpha, fungi type: VTJ83DRAFT_4299, VTJ83DRAFT_4652.
27. (3R)-3-Hydroxypalmitoyl-[acyl-carrier protein] <=> trans-Hexadec-2-enoyl-[acp]. (3R)-3-Hydroxypalmitoyl-[acyl-carrier protein] <=> trans-Hexadec-2-enoyl-[acp] + H2O (R04544, EC 2.3.1.86). Catalysed by fatty acid synthase subunit beta, fungi type: VTJ83DRAFT_4298, VTJ83DRAFT_4647.
28. trans-Hexadec-2-enoyl-[acp] <=> Hexadecanoyl-[acp]. Hexadecanoyl-[acp] + NADP+ <=> trans-Hexadec-2-enoyl-[acp] + NADPH + H+ (R04970, EC 2.3.1.86, 1.3.1.-). Catalysed by fatty acid synthase subunit beta, fungi type: VTJ83DRAFT_4298, VTJ83DRAFT_4647; mitochondrial enoyl-[acyl-carrier protein] reductase / trans-2-enoyl-CoA reductase: VTJ83DRAFT_1748.

Ergocalciferol biosynthesis, FPP => ergosterol/ergocalciferol (module M00102, complete in this genome)
1. trans,trans-Farnesyl diphosphate <=> Presqualene diphosphate. 2 trans,trans-Farnesyl diphosphate <=> Diphosphate + Presqualene diphosphate (R00702, EC 2.5.1.21). Catalysed by farnesyl-diphosphate farnesyltransferase: VTJ83DRAFT_3051 (98124034).
2. Presqualene diphosphate <=> Squalene. Presqualene diphosphate + NADPH + H+ <=> Diphosphate + Squalene + NADP+ (R02872, EC 2.5.1.21). Catalysed by farnesyl-diphosphate farnesyltransferase: VTJ83DRAFT_3051.
3. Squalene <=> (S)-2,3-Epoxysqualene. Squalene + Oxygen + [Reduced NADPH---hemoprotein reductase] <=> (S)-2,3-Epoxysqualene + [Oxidized NADPH---hemoprotein reductase] + H2O (R02874, EC 1.14.14.17). Catalysed by squalene monooxygenase: VTJ83DRAFT_4845 (98126023).
4. (S)-2,3-Epoxysqualene <=> Lanosterol (R03199, EC 5.4.99.7). Catalysed by lanosterol synthase: VTJ83DRAFT_1870 (98122721).
5. Lanosterol <=> 4,4-Dimethyl-5alpha-cholesta-8,14,24-trien-3beta-ol. Lanosterol + 3 [Reduced NADPH---hemoprotein reductase] + 3 Oxygen <=> 4,4-Dimethyl-5alpha-cholesta-8,14,24-trien-3beta-ol + Formate + 3 [Oxidized NADPH---hemoprotein reductase] + 4 H2O (R05640, EC 1.14.14.154). Catalysed by sterol 14alpha-demethylase: VTJ83DRAFT_459 (98125739).
6. 4,4-Dimethyl-5alpha-cholesta-8,14,24-trien-3beta-ol <=> 14-Demethyllanosterol. 14-Demethyllanosterol + NADP+ <=> 4,4-Dimethyl-5alpha-cholesta-8,14,24-trien-3beta-ol + NADPH + H+ (R05639, EC 1.3.1.70). Catalysed by Delta14-sterol reductase: VTJ83DRAFT_2679 (98123619).
7. 14-Demethyllanosterol <=> 4alpha-Methylzymosterol-4-carboxylate. 14-Demethyllanosterol + 6 Ferrocytochrome b5 + 3 Oxygen + 6 H+ <=> 4alpha-Methylzymosterol-4-carboxylate + 6 Ferricytochrome b5 + 4 H2O (R07509, EC 1.14.18.9). Catalysed by methylsterol monooxygenase: VTJ83DRAFT_4862 (98126042).
8. 4alpha-Methylzymosterol-4-carboxylate <=> 3-Keto-4-methylzymosterol. 4alpha-Methylzymosterol-4-carboxylate + NADP+ <=> 3-Keto-4-methylzymosterol + NADPH + H+ + CO2 (R07494, EC 1.1.1.170). Catalysed by sterol-4alpha-carboxylate 3-dehydrogenase (decarboxylating): VTJ83DRAFT_1994 (98122858).
9. 3-Keto-4-methylzymosterol <=> 4alpha-Methylzymosterol. 3-Keto-4-methylzymosterol + NADPH + H+ <=> 4alpha-Methylzymosterol + NADP+ (R07495, EC 1.1.1.270). Catalysed by 3-keto steroid reductase: VTJ83DRAFT_5557 (98126814).
10. 4alpha-Methylzymosterol <=> 4alpha-Carboxy-5alpha-cholesta-8,24-dien-3beta-ol. 4alpha-Methylzymosterol + 6 Ferrocytochrome b5 + 3 Oxygen + 6 H+ <=> 4alpha-Carboxy-5alpha-cholesta-8,24-dien-3beta-ol + 6 Ferricytochrome b5 + 4 H2O (R12403, EC 1.14.18.9). Catalysed by methylsterol monooxygenase: VTJ83DRAFT_4862.
11. 4alpha-Carboxy-5alpha-cholesta-8,24-dien-3beta-ol <=> Zymosterone. 4alpha-Carboxy-5alpha-cholesta-8,24-dien-3beta-ol + NADP+ <=> Zymosterone + NADPH + H+ + CO2 (R12404, EC 1.1.1.170). Catalysed by sterol-4alpha-carboxylate 3-dehydrogenase (decarboxylating): VTJ83DRAFT_1994.
12. Zymosterone <=> Zymosterol. Zymosterone + NADPH + H+ <=> Zymosterol + NADP+ (R12405, EC 1.1.1.270). Catalysed by 3-keto steroid reductase: VTJ83DRAFT_5557.
13. Zymosterol <=> Fecosterol. S-Adenosyl-L-methionine + Zymosterol <=> S-Adenosyl-L-homocysteine + Fecosterol (R04427, EC 2.1.1.41). Catalysed by sterol 24-C-methyltransferase: VTJ83DRAFT_2439 (98123353), VTJ83DRAFT_3682 (98124731).
14. Fecosterol <=> Episterol (R07497). Catalysed by C-8 sterol isomerase: VTJ83DRAFT_3538 (98124571).
15. Episterol <=> 5-Dehydroepisterol. Episterol + 2 Ferrocytochrome b5 + Oxygen + 2 H+ <=> 5-Dehydroepisterol + 2 Ferricytochrome b5 + 2 H2O (R07491, EC 1.14.19.20). Catalysed by Delta7-sterol 5-desaturase: VTJ83DRAFT_6135 (98127457).
16. 5-Dehydroepisterol <=> Ergosta-5,7,22,24(28)-tetraen-3beta-ol. 5-Dehydroepisterol + NADPH + H+ + Oxygen <=> Ergosta-5,7,22,24(28)-tetraen-3beta-ol + NADP+ + 2 H2O (R07506, EC 1.14.19.41). Catalysed by sterol 22-desaturase: VTJ83DRAFT_4781 (98125952).
17. Ergosta-5,7,22,24(28)-tetraen-3beta-ol <=> Ergosterol. Ergosterol + NADP+ <=> Ergosta-5,7,22,24(28)-tetraen-3beta-ol + NADPH + H+ (R05641, EC 1.3.1.71). Catalysed by Delta24(24(1))-sterol reductase: VTJ83DRAFT_5635 (98126901).
18. Ergosterol <=> Vitamin D2. Ergosterol + hn <=> Vitamin D2 (R03677). Non-enzymatic.

Citrate cycle (TCA cycle, Krebs cycle) (module M00009, complete in this genome)
1. Acetyl-CoA + Oxaloacetate <=> Citrate. Citrate + CoA <=> Acetyl-CoA + H2O + Oxaloacetate (R00351, EC 2.3.3.1). Catalysed by citrate synthase: VTJ83DRAFT_6745 (98128134).
2. Citrate <=> Isocitrate. Citrate <=> cis-Aconitate + H2O (R01325, EC 4.2.1.3). Catalysed by aconitate hydratase: VTJ83DRAFT_2969 (98123941). Then: Isocitrate <=> cis-Aconitate + H2O (R01900, EC 4.2.1.3). Catalysed by aconitate hydratase: VTJ83DRAFT_2969. Alternatively: Citrate <=> Isocitrate (R01324, EC 4.2.1.3). Catalysed by aconitate hydratase: VTJ83DRAFT_2969.
3. Isocitrate <=> 2-Oxoglutarate. Isocitrate + NADP+ <=> Oxalosuccinate + NADPH + H+ (R01899, EC 1.1.1.42). Catalysed by isocitrate dehydrogenase: VTJ83DRAFT_7430 (98128896). Then: Oxalosuccinate <=> 2-Oxoglutarate + CO2 (R00268, EC 1.1.1.42). Catalysed by isocitrate dehydrogenase: VTJ83DRAFT_7430. Alternatively: Isocitrate + NADP+ <=> 2-Oxoglutarate + CO2 + NADPH + H+ (R00267, EC 1.1.1.42). Catalysed by isocitrate dehydrogenase: VTJ83DRAFT_7430. Alternatively: Isocitrate + NAD+ <=> 2-Oxoglutarate + CO2 + NADH + H+ (R00709, EC 1.1.1.41). Catalysed by isocitrate dehydrogenase (NAD+): VTJ83DRAFT_4973 (98126165), VTJ83DRAFT_768 (98129091).
4. 2-Oxoglutarate + Enzyme N6-(lipoyl)lysine => [Dihydrolipoyllysine-residue succinyltransferase] S-succinyldihydrolipoyllysine. 2-Oxoglutarate + Thiamin diphosphate <=> 3-Carboxy-1-hydroxypropyl-ThPP + CO2 (R00621, EC 1.2.4.2). Catalysed by 2-oxoglutarate dehydrogenase E1 component: VTJ83DRAFT_6675 (98128056). Then: 3-Carboxy-1-hydroxypropyl-ThPP + Enzyme N6-(lipoyl)lysine <=> [Dihydrolipoyllysine-residue succinyltransferase] S-succinyldihydrolipoyllysine + Thiamin diphosphate (R03316, EC 1.2.4.2). Catalysed by 2-oxoglutarate dehydrogenase E1 component: VTJ83DRAFT_6675. Alternatively: 2-Oxoglutarate + Enzyme N6-(lipoyl)lysine <=> [Dihydrolipoyllysine-residue succinyltransferase] S-succinyldihydrolipoyllysine + CO2 (R01700, EC 1.2.4.2). Catalysed by 2-oxoglutarate dehydrogenase E1 component: VTJ83DRAFT_6675.
5. [Dihydrolipoyllysine-residue succinyltransferase] S-succinyldihydrolipoyllysine => Succinyl-CoA + Enzyme N6-(dihydrolipoyl)lysine. Succinyl-CoA + Enzyme N6-(dihydrolipoyl)lysine <=> CoA + [Dihydrolipoyllysine-residue succinyltransferase] S-succinyldihydrolipoyllysine (R02570, EC 2.3.1.61). Catalysed by 2-oxoglutarate dehydrogenase E2 component (dihydrolipoamide succinyltransferase): VTJ83DRAFT_3019 (98123998).
6. Enzyme N6-(dihydrolipoyl)lysine <=> Enzyme N6-(lipoyl)lysine. Enzyme N6-(dihydrolipoyl)lysine + NAD+ <=> Enzyme N6-(lipoyl)lysine + NADH + H+ (R07618, EC 1.8.1.4). Catalysed by dihydrolipoyl dehydrogenase: VTJ83DRAFT_2978 (98123951).
7. Succinyl-CoA <=> Succinate. GTP + Succinate + CoA <=> GDP + Orthophosphate + Succinyl-CoA (R00432, EC 6.2.1.4). Catalysed by succinyl-CoA synthetase alpha subunit: VTJ83DRAFT_3778 (98124837); succinyl-CoA synthetase beta subunit: VTJ83DRAFT_6589 (98127960). Alternatively: ITP + Succinate + CoA <=> IDP + Orthophosphate + Succinyl-CoA (R00727, EC 6.2.1.4). Catalysed by succinyl-CoA synthetase alpha subunit: VTJ83DRAFT_3778; succinyl-CoA synthetase beta subunit: VTJ83DRAFT_6589.
8. Succinate <=> Fumarate. Quinone + Succinate <=> Hydroquinone + Fumarate (R02164, EC 1.3.5.1). Catalysed by succinate dehydrogenase (ubiquinone) flavoprotein subunit: VTJ83DRAFT_468 (98125839); succinate dehydrogenase (ubiquinone) iron-sulfur subunit: VTJ83DRAFT_621 (98127540); succinate dehydrogenase (ubiquinone) cytochrome b560 subunit: VTJ83DRAFT_1860 (98122710); succinate dehydrogenase (ubiquinone) membrane anchor subunit: VTJ83DRAFT_380 (98124862).
9. Fumarate <=> (S)-Malate. (S)-Malate <=> Fumarate + H2O (R01082, EC 4.2.1.2). Catalysed by fumarate hydratase, class II: VTJ83DRAFT_1668 (98122496).
10. (S)-Malate <=> Oxaloacetate. (S)-Malate + NAD+ <=> Oxaloacetate + NADH + H+ (R00342, EC 1.1.1.37). Catalysed by malate dehydrogenase: VTJ83DRAFT_1233 (98122014), VTJ83DRAFT_5192 (98126409).

Pentose phosphate pathway (Pentose phosphate cycle) (module M00004, complete in this genome)
1. beta-D-Glucose 6-phosphate <=> D-Glucono-1,5-lactone 6-phosphate. beta-D-Glucose 6-phosphate + NADP+ <=> D-Glucono-1,5-lactone 6-phosphate + NADPH + H+ (R02736, EC 1.1.1.363, 1.1.1.49). Catalysed by glucose-6-phosphate 1-dehydrogenase: VTJ83DRAFT_501 (98126207). Alternatively: beta-D-Glucose 6-phosphate + NAD+ <=> D-Glucono-1,5-lactone 6-phosphate + NADH + H+ (R10907, EC 1.1.1.363). Catalysed by glucose-6-phosphate 1-dehydrogenase: VTJ83DRAFT_501.
2. D-Glucono-1,5-lactone 6-phosphate <=> 6-Phospho-D-gluconate. D-Glucono-1,5-lactone 6-phosphate + H2O <=> 6-Phospho-D-gluconate (R02035, EC 3.1.1.31). Catalysed by 6-phosphogluconolactonase: VTJ83DRAFT_1118 (98121886).
3. 6-Phospho-D-gluconate <=> D-Ribulose 5-phosphate. 6-Phospho-D-gluconate + NADP+ <=> D-Ribulose 5-phosphate + CO2 + NADPH + H+ (R01528, EC 1.1.1.44). Catalysed by 6-phosphogluconate dehydrogenase: VTJ83DRAFT_2190 (98123077). Alternatively: 6-Phospho-D-gluconate + NAD+ <=> D-Ribulose 5-phosphate + CO2 + NADH + H+ (R10221, EC 1.1.1.343). Catalysed by 6-phosphogluconate dehydrogenase: VTJ83DRAFT_2190.
4. D-Ribulose 5-phosphate <=> D-Xylulose 5-phosphate (R01529, EC 5.1.3.1). Catalysed by ribulose-phosphate 3-epimerase: VTJ83DRAFT_5951 (98127252).
5. From the product of step 3: D-Ribulose 5-phosphate <=> D-Ribose 5-phosphate. D-Ribose 5-phosphate <=> D-Ribulose 5-phosphate (R01056, EC 5.3.1.6). Catalysed by ribose 5-phosphate isomerase A: VTJ83DRAFT_5138 (98126349); ribose 5-phosphate isomerase B: VTJ83DRAFT_4365 (98125490).
6. D-Ribose 5-phosphate + D-Xylulose 5-phosphate <=> Sedoheptulose 7-phosphate + D-Glyceraldehyde 3-phosphate. Sedoheptulose 7-phosphate + D-Glyceraldehyde 3-phosphate <=> D-Ribose 5-phosphate + D-Xylulose 5-phosphate (R01641, EC 2.2.1.1). Catalysed by transketolase: VTJ83DRAFT_5640 (98126907).
7. Sedoheptulose 7-phosphate + D-Glyceraldehyde 3-phosphate <=> D-Erythrose 4-phosphate + D-Fructose 6-phosphate (R08575, EC 2.2.1.2). Catalysed by transaldolase: VTJ83DRAFT_1764 (98122603).
8. D-Erythrose 4-phosphate + D-Xylulose 5-phosphate <=> D-Fructose 6-phosphate + D-Glyceraldehyde 3-phosphate. D-Fructose 6-phosphate + D-Glyceraldehyde 3-phosphate <=> D-Erythrose 4-phosphate + D-Xylulose 5-phosphate (R01067, EC 2.2.1.1). Catalysed by transketolase: VTJ83DRAFT_5640.
9. D-Fructose 6-phosphate <=> alpha-D-Glucose 6-phosphate. alpha-D-Glucose 6-phosphate <=> D-Fructose 6-phosphate (R13199, EC 5.3.1.9). Catalysed by glucose-6-phosphate isomerase: VTJ83DRAFT_4388 (98125515).
10. alpha-D-Glucose 6-phosphate <=> beta-D-Glucose 6-phosphate (R02739, EC 5.1.3.15, 5.3.1.9). Catalysed by glucose-6-phosphate 1-epimerase: VTJ83DRAFT_359 (98124628); glucose-6-phosphate isomerase: VTJ83DRAFT_4388.

Valine/isoleucine biosynthesis, pyruvate => valine / 2-oxobutanoate => isoleucine (module M00019, complete in this genome)
1. Pyruvate <=> (S)-2-Acetolactate. (S)-2-Acetolactate + CO2 <=> 2 Pyruvate (R00226, EC 2.2.1.6). Catalysed by acetolactate synthase I/II/III large subunit: VTJ83DRAFT_5105 (98126313); acetolactate synthase I/III small subunit: VTJ83DRAFT_6720 (98128107).
2. (S)-2-Acetolactate <=> 3-Hydroxy-3-methyl-2-oxobutanoic acid (R05071, EC 1.1.1.86). Catalysed by ketol-acid reductoisomerase: VTJ83DRAFT_7246 (98128691).
3. 3-Hydroxy-3-methyl-2-oxobutanoic acid => (R)-2,3-Dihydroxy-3-methylbutanoate. (R)-2,3-Dihydroxy-3-methylbutanoate + NADP+ <=> 3-Hydroxy-3-methyl-2-oxobutanoic acid + NADPH + H+ (R04440, EC 1.1.1.86). Catalysed by ketol-acid reductoisomerase: VTJ83DRAFT_7246.
  Alternative to steps 2-3: (S)-2-Acetolactate => (R)-2,3-Dihydroxy-3-methylbutanoate. (R)-2,3-Dihydroxy-3-methylbutanoate + NADP+ <=> (S)-2-Acetolactate + NADPH + H+ (R04439, EC 1.1.1.86). Catalysed by ketol-acid reductoisomerase: VTJ83DRAFT_7246.
4. (R)-2,3-Dihydroxy-3-methylbutanoate <=> 3-Methyl-2-oxobutanoic acid. (R)-2,3-Dihydroxy-3-methylbutanoate <=> 3-Methyl-2-oxobutanoic acid + H2O (R04441, EC 4.2.1.9). Catalysed by dihydroxy-acid dehydratase: VTJ83DRAFT_1390 (98122188), VTJ83DRAFT_3346 (98124358).
5. 3-Methyl-2-oxobutanoic acid <=> L-Valine. L-Valine + 2-Oxoglutarate <=> 3-Methyl-2-oxobutanoic acid + L-Glutamate (R01214, EC 2.6.1.42). Catalysed by branched-chain amino acid aminotransferase: VTJ83DRAFT_3612 (98124654), VTJ83DRAFT_4650 (98125807), VTJ83DRAFT_5486 (98126735), VTJ83DRAFT_758 (98129061).
6. New starting compound: 2-Oxobutanoate <=> (S)-2-Aceto-2-hydroxybutanoate. Pyruvate + 2-Oxobutanoate <=> (S)-2-Aceto-2-hydroxybutanoate + CO2 (R08648, EC 2.2.1.6). Catalysed by acetolactate synthase I/II/III large subunit: VTJ83DRAFT_5105; acetolactate synthase I/III small subunit: VTJ83DRAFT_6720.
7. (S)-2-Aceto-2-hydroxybutanoate <=> (R)-3-Hydroxy-3-methyl-2-oxopentanoate (R05069, EC 1.1.1.86). Catalysed by ketol-acid reductoisomerase: VTJ83DRAFT_7246.
8. (R)-3-Hydroxy-3-methyl-2-oxopentanoate => (R)-2,3-Dihydroxy-3-methylpentanoate. (R)-2,3-Dihydroxy-3-methylpentanoate + NADP+ <=> (R)-3-Hydroxy-3-methyl-2-oxopentanoate + NADPH + H+ (R05068, EC 1.1.1.86). Catalysed by ketol-acid reductoisomerase: VTJ83DRAFT_7246.
9. (R)-2,3-Dihydroxy-3-methylpentanoate <=> (S)-3-Methyl-2-oxopentanoic acid. (R)-2,3-Dihydroxy-3-methylpentanoate <=> (S)-3-Methyl-2-oxopentanoic acid + H2O (R05070, EC 4.2.1.9). Catalysed by dihydroxy-acid dehydratase: VTJ83DRAFT_1390, VTJ83DRAFT_3346.
10. (S)-3-Methyl-2-oxopentanoic acid <=> L-Isoleucine. L-Isoleucine + 2-Oxoglutarate <=> (S)-3-Methyl-2-oxopentanoic acid + L-Glutamate (R02199, EC 2.6.1.42). Catalysed by branched-chain amino acid aminotransferase: VTJ83DRAFT_3612, VTJ83DRAFT_4650, VTJ83DRAFT_5486, VTJ83DRAFT_758.

Lysine biosynthesis, AAA pathway, 2-oxoglutarate => 2-aminoadipate => lysine (module M00030, complete in this genome)
1. 2-Oxoglutarate + Acetyl-CoA <=> (R)-2-Hydroxybutane-1,2,4-tricarboxylate. Acetyl-CoA + H2O + 2-Oxoglutarate <=> (R)-2-Hydroxybutane-1,2,4-tricarboxylate + CoA (R00271, EC 2.3.3.14). Catalysed by homocitrate synthase: VTJ83DRAFT_5361 (98126597).
2. (R)-2-Hydroxybutane-1,2,4-tricarboxylate <=> (Z)-But-1-ene-1,2,4-tricarboxylate. (R)-2-Hydroxybutane-1,2,4-tricarboxylate <=> (Z)-But-1-ene-1,2,4-tricarboxylate + H2O (R03444, EC 4.2.1.-). Catalysed by homoaconitase: VTJ83DRAFT_3590 (98124629).
3. (Z)-But-1-ene-1,2,4-tricarboxylate <=> Homoisocitrate. Homoisocitrate <=> (Z)-But-1-ene-1,2,4-tricarboxylate + H2O (R04371, EC 4.2.1.36). Catalysed by homoaconitate hydratase: VTJ83DRAFT_3843 (98124910).
4. Homoisocitrate <=> 2-Oxoadipate. Homoisocitrate + NAD+ <=> 2-Oxoadipate + CO2 + NADH + H+ (R01934, EC 1.1.1.87). Catalysed by homoisocitrate dehydrogenase: VTJ83DRAFT_695 (98128361).
5. 2-Oxoadipate <=> L-2-Aminoadipate. L-2-Aminoadipate + 2-Oxoglutarate <=> 2-Oxoadipate + L-Glutamate (R01939, EC 2.6.1.39). Catalysed by aromatic amino acid aminotransferase I / 2-aminoadipate transaminase: VTJ83DRAFT_493 (98126117).
6. L-2-Aminoadipate <=> L-2-Aminoadipate adenylate. L-2-Aminoadipate + ATP <=> L-2-Aminoadipate adenylate + Diphosphate (R03098, EC 1.2.1.95). Catalysed by L-2-aminoadipate reductase: VTJ83DRAFT_728 (98128728).
7. L-2-Aminoadipate adenylate <=> alpha-Aminoadipoyl-S-acyl enzyme. L-2-Aminoadipate adenylate + Holo-Lys2 <=> alpha-Aminoadipoyl-S-acyl enzyme + AMP (R04863, EC 1.2.1.95). Catalysed by L-2-aminoadipate reductase: VTJ83DRAFT_728.
8. alpha-Aminoadipoyl-S-acyl enzyme <=> L-2-Aminoadipate 6-semialdehyde. alpha-Aminoadipoyl-S-acyl enzyme + NADPH + H+ <=> L-2-Aminoadipate 6-semialdehyde + Holo-Lys2 + NADP+ (R04390, EC 1.2.1.95). Catalysed by L-2-aminoadipate reductase: VTJ83DRAFT_728.
9. L-2-Aminoadipate 6-semialdehyde <=> N6-(L-1,3-Dicarboxypropyl)-L-lysine. N6-(L-1,3-Dicarboxypropyl)-L-lysine + NADP+ + H2O <=> L-Glutamate + L-2-Aminoadipate 6-semialdehyde + NADPH + H+ (R02315, EC 1.5.1.10). Catalysed by saccharopine dehydrogenase (NADP+, L-glutamate forming): VTJ83DRAFT_5734 (98127011).
10. N6-(L-1,3-Dicarboxypropyl)-L-lysine <=> L-Lysine. N6-(L-1,3-Dicarboxypropyl)-L-lysine + NAD+ + H2O <=> L-Lysine + 2-Oxoglutarate + NADH + H+ (R00715, EC 1.5.1.7). Catalysed by saccharopine dehydrogenase (NAD+, L-lysine forming): VTJ83DRAFT_2205 (98123094).

De novo purine biosynthesis, PRPP + glutamine => IMP (module M00048, complete in this genome)
1. 5-Phospho-alpha-D-ribose 1-diphosphate + L-Glutamine <=> 5-Phosphoribosylamine. 5-Phosphoribosylamine + Diphosphate + L-Glutamate <=> L-Glutamine + 5-Phospho-alpha-D-ribose 1-diphosphate + H2O (R01072, EC 2.4.2.14). Catalysed by amidophosphoribosyltransferase: VTJ83DRAFT_3554 (98124589).
2. 5-Phosphoribosylamine <=> 5'-Phosphoribosylglycinamide. ATP + 5-Phosphoribosylamine + Glycine <=> ADP + Orthophosphate + 5'-Phosphoribosylglycinamide (R04144, EC 6.3.4.13). Catalysed by phosphoribosylamine--glycine ligase / phosphoribosylformylglycinamidine cyclo-ligase: VTJ83DRAFT_1240 (98122022).
3. 5'-Phosphoribosylglycinamide <=> 5'-Phosphoribosyl-N-formylglycinamide. 10-Formyltetrahydrofolate + 5'-Phosphoribosylglycinamide <=> Tetrahydrofolate + 5'-Phosphoribosyl-N-formylglycinamide (R04325, EC 2.1.2.2). Catalysed by phosphoribosylglycinamide formyltransferase: VTJ83DRAFT_3807 (98124870).
4. 5'-Phosphoribosyl-N-formylglycinamide <=> 2-(Formamido)-N1-(5'-phosphoribosyl)acetamidine. ATP + 5'-Phosphoribosyl-N-formylglycinamide + L-Glutamine + H2O <=> ADP + Orthophosphate + 2-(Formamido)-N1-(5'-phosphoribosyl)acetamidine + L-Glutamate (R04463, EC 6.3.5.3). Catalysed by phosphoribosylformylglycinamidine synthase: VTJ83DRAFT_5100 (98126308).
5. 2-(Formamido)-N1-(5'-phosphoribosyl)acetamidine <=> Aminoimidazole ribotide. ATP + 2-(Formamido)-N1-(5'-phosphoribosyl)acetamidine <=> ADP + Orthophosphate + Aminoimidazole ribotide (R04208, EC 6.3.3.1). Catalysed by phosphoribosylamine--glycine ligase / phosphoribosylformylglycinamidine cyclo-ligase: VTJ83DRAFT_1240.
6. Aminoimidazole ribotide <=> 5-Carboxyamino-1-(5-phospho-D-ribosyl)imidazole. Reaction R07404. No gene is listed for this step.
7. 5-Carboxyamino-1-(5-phospho-D-ribosyl)imidazole <=> 1-(5-Phospho-D-ribosyl)-5-amino-4-imidazolecarboxylate. Reaction R07405. No gene is listed for this step.
  Alternative to steps 6-7: Aminoimidazole ribotide <=> 1-(5-Phospho-D-ribosyl)-5-amino-4-imidazolecarboxylate. 1-(5-Phospho-D-ribosyl)-5-amino-4-imidazolecarboxylate <=> Aminoimidazole ribotide + CO2 (R04209, EC 4.1.1.21). Catalysed by phosphoribosylaminoimidazole carboxylase: VTJ83DRAFT_624 (98127573).
8. 1-(5-Phospho-D-ribosyl)-5-amino-4-imidazolecarboxylate <=> 1-(5'-Phosphoribosyl)-5-amino-4-(N-succinocarboxamide)-imidazole. ATP + 1-(5-Phospho-D-ribosyl)-5-amino-4-imidazolecarboxylate + L-Aspartate <=> ADP + Orthophosphate + 1-(5'-Phosphoribosyl)-5-amino-4-(N-succinocarboxamide)-imidazole (R04591, EC 6.3.2.6). Catalysed by phosphoribosylaminoimidazole-succinocarboxamide synthase: VTJ83DRAFT_7034 (98128456).
9. 1-(5'-Phosphoribosyl)-5-amino-4-(N-succinocarboxamide)-imidazole <=> 1-(5'-Phosphoribosyl)-5-amino-4-imidazolecarboxamide. 1-(5'-Phosphoribosyl)-5-amino-4-(N-succinocarboxamide)-imidazole <=> Fumarate + 1-(5'-Phosphoribosyl)-5-amino-4-imidazolecarboxamide (R04559, EC 4.3.2.2). Catalysed by adenylosuccinate lyase: VTJ83DRAFT_1034 (98121793).
10. 1-(5'-Phosphoribosyl)-5-amino-4-imidazolecarboxamide <=> 1-(5'-Phosphoribosyl)-5-formamido-4-imidazolecarboxamide. 10-Formyltetrahydrofolate + 1-(5'-Phosphoribosyl)-5-amino-4-imidazolecarboxamide <=> Tetrahydrofolate + 1-(5'-Phosphoribosyl)-5-formamido-4-imidazolecarboxamide (R04560, EC 2.1.2.3). Catalysed by phosphoribosylaminoimidazolecarboxamide formyltransferase / IMP cyclohydrolase: VTJ83DRAFT_477 (98125939).
11. 1-(5'-Phosphoribosyl)-5-formamido-4-imidazolecarboxamide <=> IMP. IMP + H2O <=> 1-(5'-Phosphoribosyl)-5-formamido-4-imidazolecarboxamide (R01127, EC 3.5.4.10). Catalysed by phosphoribosylaminoimidazolecarboxamide formyltransferase / IMP cyclohydrolase: VTJ83DRAFT_477.
